One subsystem of SRR9220737.asm1 (Gibbons-Lab/2021_microbiome_course_data), a genome-scale metabolic model of an organism or community that the file does not name: 3 reactions and 3 genes.
The model file names no subsystems; reactions are grouped by the subsystem or pathway that their identifiers have in BiGG, VMH, KEGG or MetaCyc, so a group may be only a fragment of its pathway.

- L-Glutamate + N-Acetyl-L-2-amino-6-oxopimelate ⇌ 2-Oxoglutarate + N6-Acetyl-LL-2,6-diaminoheptanedioate in the cytosol. E N-acetyl-L,L-diaminopimelate aminotransferase (EC 2.6.1.-), encoded by k141_33_521.
- H2O + N6-Acetyl-LL-2,6-diaminoheptanedioate ⇌ LL-2,6-Diaminoheptanedioate + Acetate in the cytosol. N-acetyl-L,L-diaminopimelate deacetylase (EC 3.5.1.47), encoded by k141_25_58.
- 2,3-Dihydrodipicolinate + H+ + NADH → NAD+ + 2,3,4,5-Tetrahydrodipicolinate in the cytosol. Dihydrodipicolinate reductase (NADH) reversible (EC 1.3.1.26), encoded by k141_14_9.

Subsystem: Lysine biosynthesis